Sulfoquinovose metabolism - Geobacillus sp. Y412MC61
KEGG pathway gyc00566
Organism: Geobacillus sp. Y412MC61 (Prokaryotes > Bacteria > Bacilli > Geobacillus)
Projected from a reference pathway through KEGG orthologs, so not all of it need apply to this organism.

Reactions
* (2S)-3-Sulfolactaldehyde => (S)-3-Sulfolactate. (2S)-3-Sulfolactaldehyde + NADP+ + H2O <=> (S)-3-Sulfolactate + NADPH + H+ (R11678, EC 1.2.1.97). Catalysed by 3-sulfolactaldehyde dehydrogenase: GYMC61_2752.
* Links (2S)-3-Sulfolactaldehyde and (S)-3-Sulfolactate. (2S)-3-Sulfolactaldehyde + NAD+ + H2O <=> (S)-3-Sulfolactate + NADH + H+ (R11677, EC 1.2.1.97). Catalysed by 3-sulfolactaldehyde dehydrogenase: GYMC61_2752.
* (2R)-3-Sulfolactate <=> 3-Sulfopyruvate. (2R)-3-Sulfolactate + NAD+ <=> 3-Sulfopyruvate + NADH + H+ (R07136, EC 1.1.1.37). Catalysed by malate dehydrogenase: GYMC61_0783.
